Phenylalanine, tyrosine and tryptophan biosynthesis in Lacticaseibacillus rhamnosus
Subsystem of 47715.1833 (emmamglass/ProbioticsAndWomensHealth), a genome-scale metabolic model of Lacticaseibacillus rhamnosus. It holds 12 reactions and 18 genes.
The model file names no subsystems; reactions are grouped by the subsystem or pathway that their identifiers have in BiGG, VMH, KEGG or MetaCyc, so a group may be only a fragment of its pathway.
Identifiers like msu:MS0133 are KEGG genes, often of other species, which seem to stand in for this genome's matching genes.

1. Shikimate 5-Dehydrogenase, EC 1.1.1.25, 1.1.1.282
   Shikimate + NADP <=> 3-Dehydroshikimate + NADPH + H+  (cytosol)
   Genes: msu:MS0133

2. Chorismate Mutase, EC 5.4.99.5
   Chorismate => Prephenate  (cytosol)
   Genes: lrh:LGG_01007

3. Prephenate Dehydratase, EC 4.2.1.51, 4.2.1.91
   H+ + Prephenate => H2O + CO2 + Phenylpyruvate  (cytosol)
   Genes: ftn:FTN_0191 or bbay:A4V04_08065 or anx:ACH33_05130 or fcn:FN3523_0175 or ful:C4N20_13790 or alq:C7Y71_000395 or dho:Dia5BBH33_14200

4. L-arogenate:2-oxoglutarate aminotransferase, EC 2.6.1.57, 2.6.1.78
   Oxaloacetate + Pretyrosine <=> L-Aspartate + Prephenate  (cytosol)
   Genes: mdv:C5Q96_00430

5. L-Arogenate hydro-lyase (decarboxylating), EC 4.2.1.51, 4.2.1.91
   Pretyrosine + H+ => H2O + CO2 + L-Phenylalanine  (cytosol)
   Genes: ftn:FTN_0191 or bbay:A4V04_08065 or anx:ACH33_05130 or fcn:FN3523_0175 or ful:C4N20_13790 or alq:C7Y71_000395 or dho:Dia5BBH33_14200

6. ANS, EC 4.1.3.27
   L-Glutamine + Chorismate => Pyruvate + L-Glutamate + H+ + Anthranilate  (cytosol)
   Genes: bba:Bd0234 or sen:SACE_5354

7. ANPRT, EC 2.4.2.18
   Anthranilate + PRPP => N-5-phosphoribosyl-anthranilate + PPi + H+  (cytosol)
   Genes: lro:LOCK900_0086 or daa:AKL17_1428

8. Pra Isomerase, EC 5.3.1.24
   N-5-phosphoribosyl-anthranilate <=> 1-(2-carboxyphenylamino)-1-deoxyribulose 5-phosphate  (cytosol)
   Genes: lro:LOCK900_0084

9. 1-(2-Carboxyphenylamino)-1-deoxy-D-ribulose-5-phosphate, EC 4.1.1.48
   H+ + 1-(2-carboxyphenylamino)-1-deoxyribulose 5-phosphate => H2O + CO2 + Indoleglycerol phosphate  (cytosol)
   Genes: lro:LOCK900_0085

10. (1S,2R)-1-C-(Indol-3-Yl)Glycerol 3-Phosphate D-Glyceraldehyde-3-Phosphate-Lyase, EC 4.1.2.8, 4.2.1.20
   Indoleglycerol phosphate <=> indol + Glyceraldehyde3-phosphate  (cytosol)
   Genes: lro:LOCK900_0083 or lro:LOCK900_0082

11. L-Serine hydro-lyase (adding indoleglycerol-phosphate), EC 4.2.1.122, 4.2.1.20
   L-Serine + indol => L-Tryptophan + H2O  (cytosol)
   Genes: lro:LOCK900_0083 or lro:LOCK900_0082

12. Chorismate Pyruvate-Lyase (Amino-Accepting; Anthranilate-Forming), EC 4.1.3.27
   NH3 + Chorismate => H2O + Pyruvate + H+ + Anthranilate  (cytosol)
   Genes: bba:Bd0234 or sen:SACE_5354

Genes: msu:MS0133, lro:LOCK900_0083, lro:LOCK900_0082, lrh:LGG_01007, lro:LOCK900_0086, daa:AKL17_1428, ftn:FTN_0191, bbay:A4V04_08065, anx:ACH33_05130, fcn:FN3523_0175, ful:C4N20_13790, alq:C7Y71_000395, dho:Dia5BBH33_14200, mdv:C5Q96_00430, bba:Bd0234, sen:SACE_5354, lro:LOCK900_0084, lro:LOCK900_0085